Threonine and Lysine Metabolism in an organism or community that the file does not name
Subsystem of GCF_001423055 (apachecolab/GEM-Generation-Pipeline), a genome-scale metabolic model of an organism or community that the file does not name. It holds 16 reactions and 19 genes.
The model file names no subsystems; reactions are grouped by the subsystem or pathway that their identifiers have in BiGG, VMH, KEGG or MetaCyc, so a group may be only a fragment of its pathway.

- L-Aspartate + ATP <-> 4-Phospho-L-aspartate + ADP in the cytosol. Aspartate kinase (EC 2.7.2.4), encoded by WP_055791236.1. Rhea 23776, 23777; KEGG R00480; MetaNetX MNXR96085.
- L-Aspartate 4-semialdehyde + Nicotinamide adenine dinucleotide phosphate + Phosphate <-> 4-Phospho-L-aspartate + H+ + Nicotinamide adenine dinucleotide phosphate - reduced in the cytosol. Aspartate-semialdehyde dehydrogenase (EC 1.2.1.11), encoded by WP_055791238.1. Rhea 24284, 24285; KEGG R02291; MetaNetX MNXR96039.
- L-Allo-threonine + Nicotinamide adenine dinucleotide phosphate <-> L-2-Amino-3-oxobutanoate + H+ + Nicotinamide adenine dinucleotide phosphate - reduced in the cytosol. L-allo-threonine dehydrogenase (EC 1.1.1.381), encoded by WP_230671481.1. Rhea 30055, 30056; KEGG R10851; MetaNetX MNXR96121.
- L-Homoserine + Nicotinamide adenine dinucleotide phosphate <-> L-Aspartate 4-semialdehyde + H+ + Nicotinamide adenine dinucleotide phosphate - reduced in the cytosol. Homoserine dehydrogenase (NADPH) (EC 1.1.1.3), encoded by WP_055788561.1. Rhea 15761, 15762; KEGG R01775; MetaNetX MNXR100734.
- L-Aspartate 4-semialdehyde + Pyruvate -> 2,3-Dihydrodipicolinate + 2 H2O + H+ in the cytosol. Dihydrodipicolinate synthase, encoded by WP_055793351.1 or WP_200930956.1. Rhea 14845, 14846; MetaNetX MNXR125801.
- 2,3-Dihydrodipicolinate + H+ + Nicotinamide adenine dinucleotide phosphate - reduced -> Nicotinamide adenine dinucleotide phosphate + 2,3,4,5-Tetrahydrodipicolinate in the cytosol. Dihydrodipicolinate reductase (NADPH) (EC 1.3.1.26), encoded by WP_055793365.1. MetaNetX MNXR134418.
- H2O + Succinyl-CoA + 2,3,4,5-Tetrahydrodipicolinate -> Coenzyme A + N-Succinyl-2-L-amino-6-oxoheptanedioate in the cytosol. Tetrahydrodipicolinate succinylase (EC 2.3.1.117), encoded by WP_055788525.1. Rhea 17325, 17326; KEGG R04365; MetaNetX MNXR104806.
- 2-Oxoglutarate + N-Succinyl-LL-2,6-diaminoheptanedioate <-> L-Glutamate + N-Succinyl-2-L-amino-6-oxoheptanedioate in the cytosol. Succinyldiaminopimelate transaminase (EC 2.6.1.17), encoded by WP_055793256.1 or WP_055793937.1 or WP_235577204.1. Rhea 11960, 11961; KEGG R04475; MetaNetX MNXR104301.
- ATP + L-Homoserine -> ADP + H+ + O-Phospho-L-homoserine in the cytosol. Homoserine kinase (EC 2.7.1.39), encoded by WP_055788568.1. Rhea 13985, 13986; KEGG R01771; MetaNetX MNXR100737.
- H2O + O-Phospho-L-homoserine -> Phosphate + L-Threonine in the cytosol. Threonine synthase (EC 4.2.3.1), encoded by WP_055788563.1. Rhea 10840, 10841; KEGG R01466; MetaNetX MNXR104846.
- L-Threonine -> Acetaldehyde + Glycine in the cytosol. Threonine aldolase (EC 4.1.2.48, 4.1.2.5), encoded by WP_055794150.1. Rhea 19625, 19626; KEGG R00751; MetaNetX MNXR104833.
- H2O + N-Succinyl-LL-2,6-diaminoheptanedioate -> LL-2,6-Diaminoheptanedioate + Succinate in the cytosol. Succinyl-diaminopimelate desuccinylase (EC 3.5.1.18), encoded by WP_055788527.1 or WP_055792092.1 or WP_055793057.1. Rhea 22608, 22609; KEGG R02734; MetaNetX MNXR104300.
- LL-2,6-Diaminoheptanedioate <-> Meso-2,6-Diaminoheptanedioate in the cytosol. Diaminopimelate epimerase (EC 5.1.1.7), encoded by WP_055793324.1. Rhea 15393, 15394; KEGG R02735; MetaNetX MNXR97143.
- Meso-2,6-Diaminoheptanedioate + H+ -> CO2 + L-Lysine in the cytosol. Diaminopimelate decarboxylase (EC 4.1.1.20), encoded by WP_055788559.1. Rhea 15101, 15102; KEGG R00451; MetaNetX MNXR97141.
- H+ + L-Lysine -> 1,5-Diaminopentane + CO2 in the cytosol. Lysine decarboxylase (EC 4.1.1.18), no gene assigned. Rhea 22352, 22353; KEGG R00462; MetaNetX MNXR101256.
- L-Allo-threonine -> Acetaldehyde + Glycine in the cytosol. L-allo-Threonine Aldolase, encoded by WP_055794150.1.

Genes: WP_055791238.1, WP_055791236.1, WP_230671481.1, WP_055788559.1, WP_055793324.1, WP_055793365.1, WP_055793351.1, WP_200930956.1, WP_055788561.1, WP_055788568.1, WP_055788527.1, WP_055792092.1, WP_055793057.1, WP_055793256.1, WP_055793937.1, WP_235577204.1, WP_055788525.1, WP_055794150.1, WP_055788563.1